Cardiolipin Biosynthesis CL(a-13:0/i-13:0/18:2(9Z,11Z)/i-22:0)[rac] (PW448120)

Organism: Mus musculus
Category: Metabolic
Propagated by homology from PW386429

Description
Cardiolipin (CL) is an important component of the inner mitochondrial membrane where it constitutes about 20% of the total lipid composition. It is essential for the optimal function of numerous enzymes that are involved in mitochondrial energy metabolism (Wikipedia). Cardiolipin biosynthesis occurs mainly in the mitochondria, but there also exists an alternative synthesis route for CDP-diacylglycerol that takes place in the endoplasmic reticulum. This second route may supplement this pathway. All membrane-localized enzymes are coloured dark green in the image. First, dihydroxyacetone phosphate (or glycerone phosphate) from glycolysis is used by the cytosolic enzyme glycerol-3-phosphate dehydrogenase [NAD(+)] to synthesize sn-glycerol 3-phosphate. Second, the mitochondrial outer membrane enzyme glycerol-3-phosphate acyltransferase esterifies an acyl-group to the sn-1 position of sn-glycerol 3-phosphate to form 1-acyl-sn-glycerol 3-phosphate (lysophosphatidic acid or LPA). Third, the enzyme 1-acyl-sn-glycerol-3-phosphate acyltransferase converts LPA into phosphatidic acid (PA or 1,2-diacyl-sn-glycerol 3-phosphate) by esterifying an acyl-group to the sn-2 position of the glycerol backbone. PA is then transferred to the inner mitochondrial membrane to continue cardiolipin synthesis. Fourth, magnesium-dependent phosphatidate cytidylyltransferase catalyzes the conversion of PA into CDP-diacylglycerol. Fifth, CDP-diacylglycerol--glycerol-3-phosphate 3-phosphatidyltransferase synthesizes phosphatidylglycerophosphate (PGP). Sixth, phosphatidylglycerophosphatase and protein-tyrosine phosphatase dephosphorylates PGP to form phosphatidylglycerol (PG). Last, cardiolipin synthase catalyzes the synthesis of cardiolipin by transferring a phosphatidyl group from a second CDP-diacylglycerol to PG. It requires a divalent metal cation cofactor.

Proteins
Glycerol-3-phosphate dehydrogenase [NAD(+)], cytoplasmic (Gpd1, P13707); Glycerol-3-phosphate dehydrogenase [NAD(+)], cytoplasmic (Gpd1, Q5DTS5); 1-Acyl-sn-glycerol-3-phosphate acyltransferase epsilon (Agpat5, Q9D1E8); 1-acyl-sn-glycerol-3-phosphate acyltransferase epsilon (Agpat5, Q8CGN6); Phosphatidate cytidylyltransferase 2 (Cds2, Q99L43); Phosphatidate cytidylyltransferase 2 (Cds2, Q6NSU1); CDP-diacylglycerol--glycerol-3-phosphate 3-phosphatidyltransferase, mitochondrial (Pgs1, Q8BHF7); CDP-diacylglycerol--glycerol-3-phosphate 3-phosphatidyltransferase, mitochondrial (Pgs1, Q8R4R7); Phosphatidylglycerophosphatase and protein-tyrosine phosphatase 1 (Ptpmt1, Q66GT5); Phosphatidylglycerophosphatase and protein-tyrosine phosphatase 1 (Ptpmt1, Q9D622); Glycerol-3-phosphate acyltransferase; Cardiolipin synthase

Genes in the diagram
Gpam, Crls1

Metabolites
Anteisotridecanoyl-CoA; CDP-DG(18:2(9Z,11Z)/i-22:0); CDP-DG(a-13:0/i-13:0); Coenzyme A; Cytidine monophosphate; Cytidine triphosphate; Dihydroxyacetone phosphate; Glycerol 3-phosphate; Hydrogen Ion; Isotridecanoyl-CoA; LysoPA(a-13:0/0:0); NAD; NADH; PA(a-13:0/i-13:0); PG(16:0/16:0); PGP(a-13:0/i-13:0); Phosphate; Pyrophosphate; Water

Reactions among these elements
1. Dihydroxyacetone phosphate + NADH => Glycerol 3-phosphate + NAD; enzyme: Glycerol-3-phosphate dehydrogenase [NAD(+)], cytoplasmic (Gpd1)
2. Anteisotridecanoyl-CoA + Glycerol 3-phosphate => Coenzyme A + LysoPA(a-13:0/0:0); enzyme: Glycerol-3-phosphate acyltransferase
3. LysoPA(a-13:0/0:0) + Isotridecanoyl-CoA => PA(a-13:0/i-13:0) + Coenzyme A; enzyme: 1-Acyl-sn-glycerol-3-phosphate acyltransferase epsilon
4. Cytidine triphosphate + PA(a-13:0/i-13:0) => Pyrophosphate + CDP-DG(a-13:0/i-13:0); enzyme: Phosphatidate cytidylyltransferase 2
5. CDP-DG(a-13:0/i-13:0) + Glycerol 3-phosphate => PGP(a-13:0/i-13:0) + Cytidine monophosphate; enzyme: CDP-diacylglycerol--glycerol-3-phosphate 3-phosphatidyltransferase, mitochondrial